# De Novo Triacylglycerol Biosynthesis TG(15:0/16:0/16:1(9Z)) (SMP0088784, PW089803)

Organism: Rattus norvegicus
Category: Metabolite Pathway / Metabolic
Propagated by homology from SMP0016982

## Description
A triglyceride (TG, triacylglycerol, TAG, or triacylglyceride) is an ester derived from glycerol and three fatty acids. Triglycerides are the main constituents of body fat in humans and other animals, as well as vegetable fat. They are also present in the blood to enable the bidirectional transference of adipose fat and blood glucose from the liver, and are a major component of human skin oils (Wikipedia). De novo biosynthesis of triglycerides is also known as the phosphatidic acid pathway, and it is mainly associated with the liver and adipose tissue. All membrane-localized enzymes are coloured dark green in the image. First, dihydroxyacetone phosphate (or glycerone phosphate) from glycolysis is used by the cytosolic enzyme glycerol-3-phosphate dehydrogenase [NAD(+)] to synthesize sn-glycerol 3-phosphate. Second, the mitochondrial outer membrane enzyme glycerol-3-phosphate acyltransferase esterifies an acyl-group to the sn-1 position of sn-glycerol 3-phosphate to form 1-acyl-sn-glycerol 3-phosphate (lysophosphatidic acid or LPA). The next three steps are localized to the endoplasmic reticulum membrane. The enzyme 1-acyl-sn-glycerol-3-phosphate acyltransferase converts LPA into phosphatidic acid (1,2-diacyl-sn-glycerol 3-phosphate) by esterifying an acyl-group to the sn-2 position of the glycerol backbone. Next, magnesium-dependent phosphatidate phosphatase catalyzes the conversion of phosphatidic acid into diacylglycerol. Last, the enzyme diacylglycerol O-acyltransferase synthesizes triacylglycerol from diacylglycerol and a fatty acyl-CoA.

## Proteins
Glycerol-3-phosphate dehydrogenase [NAD(+)] (Gpd1l, D3ZAP9); Glycerol-3-phosphate acyltransferase 2, mitochondrial (Gpat2, D3ZI76); 1-acylglycerol-3-phosphate O-acyltransferase 1; Lipin 2; Diacylglycerol O-acyltransferase 1 (Dgat1, Q9ERM3)

## Metabolites
Coenzyme A; DG(15:0/16:0/0:0); Dihydroxyacetone phosphate; Glycerol 3-phosphate; Hydrogen Ion; LPA(15:0/0:0); NAD; NADH; PA(15:0/16:0); Palmitoleyl-CoA; Palmityl-CoA; Pentadecanoyl-CoA; Phosphate; TG(15:0/16:0/16:1(9Z)); Water

## Reactions
1. NADH + Dihydroxyacetone phosphate + Hydrogen Ion => NAD + Glycerol 3-phosphate; catalysed by Glycerol-3-phosphate dehydrogenase [NAD(+)], cytoplasmic (Gpd1l)
2. Pentadecanoyl-CoA + Glycerol 3-phosphate => Coenzyme A + LPA(15:0/0:0); catalysed by Glycerol-3-phosphate acyltransferase 2, mitochondrial (Gpat2)
3. Transport: LPA(15:0/0:0) [Mitochondrial Outer Membrane] => LPA(15:0/0:0) [Endoplasmic Reticulum Membrane]
4. Palmityl-CoA + LPA(15:0/0:0) => Coenzyme A + PA(15:0/16:0); catalysed by 1-acylglycerol-3-phosphate O-acyltransferase 1
5. Water + PA(15:0/16:0) => DG(15:0/16:0/0:0) + Phosphate; catalysed by Lipin 2
6. DG(15:0/16:0/0:0) + Palmitoleyl-CoA => TG(15:0/16:0/16:1(9Z)) + Coenzyme A; catalysed by Diacylglycerol O-acyltransferase (Dgat1)

## Linked pathways
Glycolysis via Dihydroxyacetone phosphate

## References
PMID 15057822, PMID 22673903